EMBL GEMs Clostridium termitidis CT1112: Pyruvate metabolism
Organism: Clostridium termitidis CT1112
9 reactions and 12 genes.
The model file names no subsystems; reactions are grouped by the subsystem or pathway that their identifiers have in BiGG, VMH, KEGG or MetaCyc, so a group may be only a fragment of its pathway.

1. Acetate kinase, EC 2.7.2.15
   Acetate + ATP ⇌ Acetyl phosphate + ADP  (cytosol)
   Genes: WP_004630101.1

2. Phosphotransacetylase, EC 2.3.1.8
   Acetyl-CoA + Phosphate ⇌ Acetyl phosphate + CoA  (cytosol)
   Genes: WP_004629966.1

3. Alcohol dehydrogenase (ethanol), EC 1.1.1.71
   Ethanol + NAD+ ⇌ Acetaldehyde + H+ + NADH  (cytosol)
   Genes: WP_004631243.1 or WP_040759976.1

4. Acetaldehyde dehydrogenase (acetylating), EC 1.2.1.10
   Acetaldehyde + CoA + NAD+ ⇌ Acetyl-CoA + H+ + NADH  (cytosol)
   Genes: WP_004631243.1

5. Succinyl-CoA:acetate CoA transferase, EC 2.8.3.18
   Acetate + Succinyl-CoA ⇌ Acetyl-CoA + Succinate  (cytosol)

6. Lactate racemase, EC 5.1.2.1
   L-Lactate ⇌ D-Lactate  (cytosol)
   Genes: WP_004631134.1

7. D-Lactaldehyde NAD+ oxidoreductase (glutathione-formylating)
   Reduced glutathione + D-Lactaldehyde + NAD+ ⇌ H+ + (R)-S-Lactoylglutathione + NADH  (cytosol)

8. Pyruvate formate lyase, EC 2.3.1.54
   CoA + Pyruvate → Acetyl-CoA + Formate  (cytosol)
   Genes: WP_004622835.1 or (WP_004622825.1 and WP_004622835.1) or (WP_040760070.1 and WP_040760071.1) or (WP_083909053.1 and WP_083909055.1)

9. Pyruvate decarboxylase, EC 4.1.1.1
   H+ + Pyruvate → Acetaldehyde + CO2  (cytosol)
   Genes: WP_004629528.1

Genes: WP_004631243.1, WP_004630101.1, WP_040759976.1, WP_004631134.1, WP_004622835.1, WP_004622825.1, WP_040760070.1, WP_040760071.1, WP_083909053.1, WP_083909055.1, WP_004629966.1, WP_004629528.1